Cardiolipin Biosynthesis CL(13:0/17:0/i-17:0/a-21:0) (SMP0195376)

Organism: Homo sapiens
Category: Metabolite Pathway / Metabolic

Summary
Cardiolipin (CL) is an important component of the inner mitochondrial membrane where it constitutes about 20% of the total lipid composition. It is essential for the optimal function of numerous enzymes that are involved in mitochondrial energy metabolism (Wikipedia). Cardiolipin biosynthesis occurs mainly in the mitochondria, but there also exists an alternative synthesis route for CDP-diacylglycerol that takes place in the endoplasmic reticulum. This second route may supplement this pathway. All membrane-localized enzymes are coloured dark green in the image. First, dihydroxyacetone phosphate (or glycerone phosphate) from glycolysis is used by the cytosolic enzyme glycerol-3-phosphate dehydrogenase [NAD(+)] to synthesize sn-glycerol 3-phosphate. Second, the mitochondrial outer membrane enzyme glycerol-3-phosphate acyltransferase esterifies an acyl-group to the sn-1 position of sn-glycerol 3-phosphate to form 1-acyl-sn-glycerol 3-phosphate (lysophosphatidic acid or LPA). Third, the enzyme 1-acyl-sn-glycerol-3-phosphate acyltransferase converts LPA into phosphatidic acid (PA or 1,2-diacyl-sn-glycerol 3-phosphate) by esterifying an acyl-group to the sn-2 position of the glycerol backbone. PA is then transferred to the inner mitochondrial membrane to continue cardiolipin synthesis. Fourth, magnesium-dependent phosphatidate cytidylyltransferase catalyzes the conversion of PA into CDP-diacylglycerol. Fifth, CDP-diacylglycerol--glycerol-3-phosphate 3-phosphatidyltransferase synthesizes phosphatidylglycerophosphate (PGP). Sixth, phosphatidylglycerophosphatase and protein-tyrosine phosphatase dephosphorylates PGP to form phosphatidylglycerol (PG). Last, cardiolipin synthase catalyzes the synthesis of cardiolipin by transferring a phosphatidyl group from a second CDP-diacylglycerol to PG. It requires a divalent metal cation cofactor.

Proteins
Glycerol-3-phosphate dehydrogenase [NAD(+)], cytoplasmic (GPD1, P21695); 1-Acyl-sn-glycerol-3-phosphate acyltransferase epsilon (AGPAT5, Q9NUQ2); Phosphatidate cytidylyltransferase 2 (CDS2, O95674); CDP-diacylglycerol--glycerol-3-phosphate 3-phosphatidyltransferase, mitochondrial (PGS1, Q32NB8); Phosphatidylglycerophosphatase and protein-tyrosine phosphatase 1 (PTPMT1, Q8WUK0); Cardiolipin synthase (CRLS1, Q9UJA2); Glycerol-3-phosphate acyltransferase

Genes in the diagram
GPAM

Metabolites
CDP-DG(i-17:0/a-21:0); Coenzyme A; Cytidine monophosphate; Cytidine triphosphate; Dihydroxyacetone phosphate; Glycerol 3-phosphate; Heptadecanoyl-CoA; Hydrogen Ion; NAD; NADH; PG(16:0/16:0); Phosphate; Pyrophosphate; Tridecanoyl-CoA; Water

Reactions among these elements
1. Dihydroxyacetone phosphate + NADH => Glycerol 3-phosphate + NAD; catalyst: Glycerol-3-phosphate dehydrogenase [NAD(+)], cytoplasmic (GPD1)

References
PMID 16678169, PMID 21173190, PMID 22409430, PMID 18238778, PMID 16460752, PMID 24549054, PMID 7772607, PMID 14702039, PMID 17974005